1496.5996.PATRIC.KEGGprot.bhi (csbl/cdifficile_diet_interactions): genome-scale metabolic model of an organism or community that the file does not name
File 1496.5996.PATRIC.KEGGprot.bhi.sbml in the GitHub repository csbl/cdifficile_diet_interactions.

The model has 1111 reactions, 1208 metabolites and 1222 genes. Metabolites by compartment: cytosol 1162, extracellular 46.
The model file names no subsystems; reactions are grouped by the subsystem or pathway that their identifiers have in BiGG, VMH, KEGG or MetaCyc, so a group may be only a fragment of its pathway.

Subsystems (reactions, genes):
- Reactions with no subsystem: 107, 182
- Purine metabolism: 73, 88
- Pyrimidine metabolism: 59, 56
- Exchange and demand reactions: 47, 0
- Porphyrin and chlorophyll metabolism: 39, 46
- Transport: 39, 0
- Glycolysis / Gluconeogenesis: 28, 66
- Cysteine and methionine metabolism: 26, 44
- Fatty acid biosynthesis: 25, 16
- Arginine and proline metabolism: 23, 47
- Alanine, aspartate and glutamate metabolism: 21, 41
- Glycine, serine and threonine metabolism: 19, 30
- Fructose and mannose metabolism: 19, 75
- Amino sugar and nucleotide sugar metabolism: 17, 26
- Terpenoid backbone biosynthesis: 16, 14
- Nicotinate and nicotinamide metabolism: 16, 18
- Pentose phosphate pathway: 16, 32
- Starch and sucrose metabolism: 16, 33
- Phenylalanine, tyrosine and tryptophan biosynthesis: 15, 24
- Methane metabolism: 15, 29
- Ubiquinone and other terpenoid-quinone biosynthesis: 15, 27
- Valine, leucine and isoleucine biosynthesis: 14, 8
- Histidine metabolism: 14, 21
- One carbon pool by folate: 14, 8
- Lysine biosynthesis: 13, 37
- Phenylalanine metabolism: 13, 34
- Galactose metabolism: 13, 39
- Pantothenate and CoA biosynthesis: 13, 14
- Glycerophospholipid metabolism: 13, 20
- Folate biosynthesis: 12, 17
- Biosynthesis of unsaturated fatty acids: 11, 5
- Riboflavin metabolism: 10, 13
- Tryptophan metabolism: 10, 11
- Vitamin B6 metabolism: 10, 6
- Thiamine metabolism: 9, 16
- Pyruvate metabolism: 9, 25
- Glyoxylate and dicarboxylate metabolism: 9, 18
- Fatty Acid Degradation: 8, 17
- Propanoate metabolism: 8, 14
- Peptidoglycan biosynthesis: 8, 10
- Glutathione metabolism: 8, 8
- Pentose and glucuronate interconversions: 8, 16
- Selenocompound metabolism: 8, 26
- Drug metabolism - other enzymes: 8, 13
- Butanoate metabolism: 7, 16
- Nitrogen metabolism: 7, 18
- Chloroalkane and chloroalkene degradation: 7, 9
- Glycerolipid metabolism: 7, 13
- Chlorocyclohexane and chlorobenzene degradation: 7, 4
- Toluene degradation: 7, 4
- Streptomycin biosynthesis: 6, 17
- Valine, leucine and isoleucine degradation: 6, 3
- Glucosinolate biosynthesis: 6, 1
- Tyrosine metabolism: 5, 7
- Ascorbate and aldarate metabolism: 5, 14
- Cyanoamino acid metabolism: 5, 5
- Sulfur metabolism: 5, 6
- Citrate cycle (TCA cycle): 5, 5
- D-Arginine and D-ornithine metabolism: 4, 4
- Phenylpropanoid biosynthesis: 4, 4
- Benzoate degradation: 4, 9
- Aminobenzoate degradation: 4, 8
- beta-Alanine metabolism: 4, 4
- D-Glutamine and D-glutamate metabolism: 4, 5
- Monoterpenoid biosynthesis: 4, 1
- Lipopolysaccharide biosynthesis: 4, 4
- Lysine degradation: 4, 4
- D-Alanine metabolism: 3, 9
- Lipoic acid metabolism: 3, 4
- Drug metabolism - cytochrome P450: 3, 2
- fatty acid beta-oxidation II (peroxisome): 3, 6
- Taurine and hypotaurine metabolism: 3, 5
- Limonene and pinene degradation: 3, 4
- Fluorobenzoate degradation: 3, 3
- Styrene degradation: 3, 6
- Biotin metabolism: 3, 4
- Synthesis and degradation of ketone bodies: 3, 2
- Carbon fixation in photosynthetic organisms: 2, 8
- Naphthalene degradation: 2, 5
- Caprolactam degradation: 2, 4
- Inositol phosphate metabolism: 2, 3
- dTDP-3-acetamido-alpha-D-fucose biosynthesis: 2, 2
- Fatty acid elongation: 2, 5
- molybdenum cofactor biosynthesis: 2, 8
- Butirosin and neomycin biosynthesis: 2, 3
- Biosynthesis of siderophore group nonribosomal peptides: 2, 2
- Arachidonic acid metabolism: 2, 1
- Carbon fixation pathways in prokaryotes: 2, 2
- Sphingolipid metabolism: 2, 2
- Phosphonate and phosphinate metabolism: 2, 2
- Biosynthesis of ansamycins: 1, 6
- Metabolism of xenobiotics by cytochrome P450: 1, 2
- Retinol metabolism: 1, 2
- pyruvate fermentation to acetate and lactate I: 1, 5
- glycerol degradation V: 1, 3
- Biosynthesis of vancomycin group antibiotics: 1, 2
- vancomycin resistance I: 1, 1
- Carotenoid biosynthesis: 1, 1
- Biosynthesis of 12-, 14- and 16-membered macrolides: 1, 1
- trehalose degradation I (low osmolarity): 1, 6
- cyanate degradation: 1, 2
- nylon-6 oligomer degradation: 1, 1
- Xylene degradation: 1, 1
- superpathway of cytosolic glycolysis (plants), pyruvate dehydrogenase and TCA cycle: 1, 2
- Tropane, piperidine and pyridine alkaloid biosynthesis: 1, 2
- S-methyl-5'-thioadenosine degradation III: 1, 5
- citrate lyase activation: 1, 1
- N-Glycan biosynthesis: 1, 2
- superpathway of (Kdo)2-lipid A biosynthesis: 1, 3
- Geraniol degradation: 1, 1
- C5-Branched dibasic acid metabolism: 1, 1
- enterobacterial common antigen biosynthesis: 1, 1
- Steroid hormone biosynthesis: 1, 1
- Steroid degradation: 1, 1
- Aminoacyl-tRNA biosynthesis: 1, 1
- Ether lipid metabolism: 1, 1
- acetyl-CoA fermentation to butanoate II: 1, 1
- poly(ribitol phosphate) wall teichoic acid biosynthesis I (B. subtilis): 1, 0
- ATP biosynthesis: 1, 0
- oleoresin monoterpene volatiles biosynthesis: 1, 0
- L-histidine degradation I: 1, 0
- nitrate reduction I (denitrification): 1, 0
- 4-aminophenol degradation: 1, 0
- iron reduction and absorption: 1, 0
- rubber biosynthesis: 1, 0
- L-lysine biosynthesis I: 1, 0
- L-methionine biosynthesis IV (archaea): 1, 0
- assimilatory sulfate reduction II: 1, 0
- hydrogen production I: 1, 0
- 1,3-propanediol biosynthesis (engineered): 1, 0

Biomass reaction Biomass Reaction: 0.4 Protein biosynthesis + 0.15 RNA transcription + 0.05 DNA replication + 0.05 Lipid + 0.2 Cell Wall polymer + 0.2 Cofactor Pool + 20 H2O + 20 ATP => Biomass + 20 ADP + 20 Phosphate